AGORA2 Escherichia coli O104 H4 str Ec12 0466: Bile acid metabolism
Organism: Escherichia coli O104 H4 str Ec12 0466
6 reactions and 2 genes.

1. 7-alpha-hydroxysteroid dehydrogenase (7AHSDH)
   Cholate + NAD+ <=> 3alpha,12alpha-Dihydroxy-7-oxo-5beta-cholanate + H+ + NADH  (cytosol)

2. 7-alpha hydroxysteroid dehydrogenase, NAD+ dependent, cholate specific, periplasmatic (7AHSDHepp)
   Cholate [periplasm] + NAD+ [cytosol] <=> 3alpha,12alpha-Dihydroxy-7-oxo-5beta-cholanate [periplasm] + H+ [cytosol] + NADH [cytosol]

3. 7-alpha hydroxysteroid dehydrogenase, NAD+ dependent, chenodeoxycholate specific, periplasmatic (CDCA7aHSDHepp)
   chenodeoxycholate [periplasm] + NAD+ [cytosol] <=> 7-Dehydrochenodeoxycholate [periplasm] + H+ [cytosol] + NADH [cytosol]

4. Glycodeoxycholate hydrolysis by bile salt hydrolase (EC 3.5.1.24), periplasmatic (GDCABSHepp)
   Glycodeoxycholic Acid + H2O => deoxycholic acid + Glycine + H+  (periplasm)

5. rxn03289 (HC01459OR)
   3alpha,7alpha,12alpha,24-Tetrahydroxy-5beta-cholestanoyl-CoA + NAD+ <=> 3alpha,7alpha,12alpha-trihydroxy-24-oxo-5beta-cholestan-26-oyl-CoA(4-) + H+ + NADH  (cytosol)
   Genes: AK818_RS06845 or AK818_RS15575

6. Taurodeoxycholate hydrolysis by bile salt hydrolase (EC 3.5.1.24), periplasmatic (TDCABSHepp)
   H2O + Taurodeoxycholic acid => deoxycholic acid + Taurine  (periplasm)

Genes: AK818_RS06845, AK818_RS15575